Arginine and proline metabolism in Streptococcus sp. DD12
Subsystem of 1777880.0 (lanl/friendlyNets), a genome-scale metabolic model of Streptococcus sp. DD12. It holds 13 reactions and 11 genes.
The model file names no subsystems; reactions are grouped by the subsystem or pathway that their identifiers have in BiGG, VMH, KEGG or MetaCyc, so a group may be only a fragment of its pathway.

- 2-Oxoglutarate + N-Acetylornithine <=> 2-Acetamido-5-oxopentanoate + L-Glutamate in the cytosol. N2-Acetyl-L-ornithine:2-oxoglutarate aminotransferase (EC 2.6.1.11), encoded by WP_066915613.1.
- ATP + L-Glutamate => L-Glutamyl 5-phosphate + ADP in the cytosol. ATP:L-glutamate 5-phosphotransferase (EC 2.7.2.11), encoded by WP_066915788.1.
- NADPH + H+ + L-Glutamyl 5-phosphate => L-Glutamate5-semialdehyde + NADP + Phosphate in the cytosol. L-glutamate-5-semialdehyde:NADP+ 5-oxidoreductase (phosphorylating) (EC 1.2.1.41), encoded by WP_066915786.1.
- L-Glutamate5-semialdehyde => H2O + H+ + 1-Pyrroline-5-carboxylate in the cytosol. L-glutamate 5-semialdehyde dehydratase (spontaneous), no gene assigned.
- NADP + L-Proline <=> 1-Pyrroline-5-carboxylate + NADPH + 2 H+ in the cytosol. L-Proline:NADP+ 5-oxidoreductase (EC 1.5.1.2), encoded by WP_066915784.1.
- NAD + L-Proline <=> NADH + 2 H+ + 1-Pyrroline-5-carboxylate in the cytosol. L-Proline:NAD+ 5-oxidoreductase (EC 1.5.1.2), encoded by WP_066915784.1.
- Acetyl-CoA + L-Glutamate => N-Acetyl-L-glutamate + CoA + H+ in the cytosol. Acetyl-CoA:L-glutamate N-acetyltransferase (EC 2.3.1.1), encoded by WP_066915625.1 or WP_066915007.1 or WP_066914417.1.
- N-Acetylornithine + L-Glutamate <=> Ornithine + N-Acetyl-L-glutamate in the cytosol. N2-Acetyl-L-ornithine:L-glutamate N-acetyltransferase (EC 2.3.1.35), encoded by WP_066915625.1.
- H2O + N-Acetylornithine <=> Acetate + Ornithine in the cytosol. N2-Acetyl-L-ornithine amidohydrolase (EC 3.5.1.14, 3.5.1.16), encoded by WP_066916923.1.
- N-Acetyl-L-citrulline + H2O <=> Acetate + Citrulline in the cytosol. N-acetyl-L-citrulline amidohydrolase (EC 3.5.1.16), encoded by WP_066916923.1.
- Ornithine + Carbamoylphosphate => Phosphate + H+ + Citrulline in the cytosol. Carbamoyl-phosphate:L-ornithine carbamoyltransferase (EC 2.1.3.3), encoded by WP_066916654.1.
- ATP + N-Acetyl-L-glutamate <=> n-acetylglutamyl-phosphate + ADP in the cytosol. ATP:N-acetyl-L-glutamate 5-phosphotransferase (EC 2.7.2.8), encoded by WP_066915624.1.
- NADPH + H+ + n-acetylglutamyl-phosphate => NADP + Phosphate + 2-Acetamido-5-oxopentanoate in the cytosol. N-acetyl-L-glutamate-5-semialdehyde:NADP+ 5-oxidoreductase (phosphrylating) (EC 1.2.1.38), encoded by WP_066915626.1.

Genes: WP_066915788.1, WP_066915625.1, WP_066915007.1, WP_066914417.1, WP_066915613.1, WP_066915624.1, WP_066915784.1, WP_066916923.1, WP_066915786.1, WP_066915626.1, WP_066916654.1